GFM_MEintmetabat1091_SEED_model (celawson87/reverseEcology): Pyrimidine metabolism
Organism: an organism or community that the file does not name
27 reactions and 21 genes.
The model file names no subsystems; reactions are grouped by the subsystem or pathway that their identifiers have in BiGG, VMH, KEGG or MetaCyc, so a group may be only a fragment of its pathway.

1. ATP:nucleoside-diphosphate phosphatransferase (rxn01678_c0), EC 2.7.4.6
   ATP + dUDP <-> dUTP + ADP  (cytosol_0)
   Genes: kb|g.236095.CDS.359

2. dUTP nucleotidohydrolase (rxn01519_c0), EC 3.6.1.23
   dUTP + H2O -> PPi + dUMP  (cytosol_0)
   Genes: kb|g.236095.CDS.288

3. 5'-nucleotidase (dUMP) (rxn01521_c0), EC 3.1.3.5
   H2O + dUMP -> Deoxyuridine + H+ + Phosphate  (cytosol_0)
   Genes: kb|g.236095.CDS.682

4. Cytosine aminohydrolase (rxn00717_c0), EC 3.5.4.1
   Cytosine + H+ + H2O -> Uracil + NH3  (cytosol_0)
   Genes: kb|g.236095.CDS.516

5. UMP:pyrophosphate phosphoribosyltransferase (rxn00711_c0), EC 2.4.2.9
   Uracil + PRPP -> UMP + PPi  (cytosol_0)
   Genes: kb|g.236095.CDS.1018 and kb|g.236095.CDS.1018

6. Uracil hydro-lyase (adding D-ribose 5-phosphate) (rxn00776_c0), EC 4.2.1.70
   Uracil + ribose-5-phosphate -> H2O + Pseudouridine 5'-phosphate  (cytosol_0)
   Genes: (kb|g.236095.CDS.1045 and kb|g.236095.CDS.349) or unknown genes and kb|g.236095.CDS.1328 and unknown gene and kb|g.236095.CDS.373)

7. ATP:nucleoside-diphosphate phosphatransferase (rxn00117_c0), EC 2.7.4.6
   ATP + UDP <-> UTP + ADP  (cytosol_0)
   Genes: kb|g.236095.CDS.359

8. UTP:ammonia ligase(ADP-forming) (rxn00410_c0), EC 6.3.4.2
   ATP + NH3 + UTP <-> 2 H+ + Phosphate + ADP + CTP  (cytosol_0)
   Genes: kb|g.236095.CDS.380

9. ATP:nucleoside-diphosphate phosphatransferase (rxn00409_c0), EC 2.7.4.6
   ATP + CDP <-> ADP + CTP  (cytosol_0)
   Genes: kb|g.236095.CDS.359

10. UTP:ammonia ligase(ADP-forming) (rxn00412_c0), EC 6.3.4.2
   ATP + H2O + UTP + L-Glutamine -> 2 H+ + Phosphate + L-Glutamate + ADP + CTP  (cytosol_0)
   Genes: kb|g.236095.CDS.380

11. 5,6-Dihydrouracil amidohydrolase (rxn01626_c0), EC 3.5.2.2
   H2O + Hydrouracil -> H+ + 3-Ureidopropanoate  (cytosol_0)
   Genes: kb|g.236095.CDS.52

12. N-Carbamoyl-beta-alanine amidohydrolase (rxn00654_c0), EC 3.5.1.6
   2 H+ + H2O + 3-Ureidopropanoate -> beta-Alanine + NH3 + CO2  (cytosol_0)
   Genes: kb|g.236095.CDS.197

13. ATP:CMP phosphotransferase (rxn01219_c0), EC 2.7.4.14
   ATP + dCMP <-> dCDP + ADP  (cytosol_0)
   Genes: kb|g.236095.CDS.450

14. ATP:nucleoside-diphosphate phosphatransferase (rxn01673_c0), EC 2.7.4.6
   ATP + dCDP <-> dCTP + ADP  (cytosol_0)
   Genes: kb|g.236095.CDS.359

15. (S)-Dihydroorotate:oxygen oxidoreductase (rxn01360_c0), EC 1.3.99.11
   S-Dihydroorotate + O2 -> Orotate + H2O2  (cytosol_0)
   Genes: unknown gene and kb|g.236095.CDS.781

16. Orotidine-5'-phosphate:pyrophosphate phosphoribosyltransferase (rxn01362_c0), EC 2.4.2.10
   Orotate + PRPP -> PPi + Orotidylic acid  (cytosol_0)
   Genes: kb|g.236095.CDS.1739

17. ATP:dTMP phosphotransferase (rxn01513_c0), EC 2.7.4.9
   ATP + dTMP <-> dTDP + ADP  (cytosol_0)
   Genes: kb|g.236095.CDS.1335

18. ATP:nucleoside-diphosphate phosphatransferase (rxn01512_c0), EC 2.7.4.6
   ATP + dTDP <-> TTP + ADP  (cytosol_0)
   Genes: kb|g.236095.CDS.359

19. ATP:CMP phosphotransferase (rxn00364_c0), EC 2.7.4.14
   ATP + CMP <-> CDP + ADP  (cytosol_0)
   Genes: kb|g.236095.CDS.450

20. 5-Methylcytosine aminohydrolase (rxn01025_c0), EC 3.5.4.1
   H+ + 5-Methylcytosine + H2O -> Thymine + NH3  (cytosol_0)
   Genes: kb|g.236095.CDS.516

21. (S)-Dihydroorotate amidohydrolase (rxn01465_c0), EC 3.5.2.3
   H2O + S-Dihydroorotate <-> H+ + N-Carbamoyl-L-aspartate  (cytosol_0)
   Genes: kb|g.236095.CDS.784

22. Carbon-dioxide:L-glutamine amido-ligase (ADP-forming, (rxn00414_c0), EC 6.3.5.5
   2 ATP + H2O + L-Glutamine + H2CO3 -> H+ + Phosphate + Carbamoylphosphate + L-Glutamate + 2 ADP  (cytosol_0)
   Genes: kb|g.236095.CDS.783 and kb|g.236095.CDS.782

23. Carbamoyl-phosphate:L-aspartate carbamoyltransferase (rxn01018_c0), EC 2.1.3.2
   L-Aspartate + Carbamoylphosphate -> 2 H+ + Phosphate + N-Carbamoyl-L-aspartate  (cytosol_0)
   Genes: kb|g.236095.CDS.1019

24. 5,6-Dihydrothymine amidohydrolase (rxn02190_c0), EC 3.5.2.2
   Dihydrothymine + H2O -> H+ + 3-Ureidoisobutyrate  (cytosol_0)
   Genes: kb|g.236095.CDS.52

25. 3-Ureidoisobutyrate amidohydrolase (rxn03188_c0), EC 3.5.1.6
   2 H+ + H2O + 3-Ureidoisobutyrate -> 3-Aminoisobutanoate + NH3 + CO2  (cytosol_0)
   Genes: kb|g.236095.CDS.197

26. TRDR (rxn05289_c0), EC 1.8.1.9
   trdox + H+ + NADPH <-> NADP + trdrd  (cytosol_0)
   Genes: kb|g.236095.CDS.813

27. ITP:cytidine 5'-phosphotransferase (rxn00707_c0), EC 2.7.1.48
   Cytidine + ITP <-> IDP + CMP  (cytosol_0)
   Genes: kb|g.236095.CDS.450